One subsystem of Lactobacillus taiwanensis strain 111m (Tjmoutinho/Lactobacillus), a genome-scale metabolic model of Lactobacillus taiwanensis: 15 reactions and 1 gene.
The model file names no subsystems; reactions are grouped by the subsystem or pathway that their identifiers have in BiGG, VMH, KEGG or MetaCyc, so a group may be only a fragment of its pathway.

reaction | equation | compartment | EC | gene rule | PMID
L-Glutamate:tRNA(Glu) ligase (AMP-forming) | ATP + L-Glutamate + tRNA-Glu -> PPi + AMP + H+ + L-Glutamyl-tRNA-Glu | cytosol | 6.1.1.17, 6.1.1.24 | 508451_._18_._peg_._611 | -
protoheme ferro-lyase (protoporphyrin-forming) | Heme + 2 H+ -> Protoporphyrin + Fe2+ | cytosol | 4.99.1.1 | - | -
Protoporphyrinogen-IX:oxygen oxidoreductase | 6 H2O + 2 Protoporphyrin -> 3 O2 + 2 ProtoporphyrinogenIX | cytosol | 1.3.3.4 | - | -
Coproporphyrinogen:oxygen oxidoreductase(decarboxylating) | 2 H2O + 2 CO2 + ProtoporphyrinogenIX -> O2 + 2 H+ + CoproporphyrinogenIII | cytosol | 1.3.3.3 | - | -
Uroporphyrinogen-III carboxy-lyase | 4 CO2 + CoproporphyrinogenIII -> 4 H+ + UroporphyrinogenIII | cytosol | 4.1.1.37 | - | -
S-Adenosyl-L-methionine:uroporphyrin-III C-methyltransferase | 2 S-Adenosyl-L-methionine + UroporphyrinogenIII -> 2 S-Adenosyl-homocysteine + H+ + Precorrin 2 | cytosol | 2.1.1.107 | - | -
S-Adenosyl-L-methionine:uroporphyrin-III C-methyltransferase | NAD + Precorrin 2 -> NADH + 2 H+ + Sirohydrochlorin | cytosol | 1.3.1.76 | - | -
S-Adenosyl-L-methionine:uroporphyrin-III C-methyltransferase | Sirohydrochlorin + Fe2+ -> 2 H+ + Siroheme | cytosol | 4.99.1.4 | - | -
Nicotinate-nucleotide:dimethylbenzimidazole phospho-D-ribosyltransferase | Nicotinate ribonucleotide + Dimethylbenzimidazole -> H+ + Niacin + alpha-Ribazole 5'-phosphate | cytosol | 2.4.2.21 | - | -
alpha-ribazole 5-phosphate phosphatase | H2O + alpha-Ribazole 5'-phosphate -> Phosphate + alpha-Ribazole | cytosol | 3.1.3.73 | - | -
Adenosylcobalamin 5'-phosphate synthase | alpha-Ribazole + Adenosylcobinamide-GDP -> H+ + GMP + Calomide | cytosol | 2.7.8.26 | - | -
ATP:cobinamide Cobeta-adenosyltransferase | ATP + H+ + Cobinamide -> Triphosphate + Adenosyl cobinamide | cytosol | 2.5.1.17 | - | -
Adenosyl cobinamide kinase | ATP + Adenosyl cobinamide -> ADP + H+ + Adenosyl cobinamide phosphate | cytosol | 2.7.1.156 | - | -
Adenosyl cobinamide phosphate guanyltransferase | GTP + Adenosyl cobinamide phosphate -> PPi + H+ + Adenosylcobinamide-GDP | cytosol | 2.7.7.62 | - | -
Fe(II):oxygen oxidoreductase | 2 H2O + 4 fe3 -> O2 + 4 H+ + 4 Fe2+ | cytosol | 1.16.3.1 | - | -

Subsystem: Porphyrin and chlorophyll metabolism